AGORA 1.03 Pseudomonas stutzeri DSM 4166: beta-Alanine metabolism
Organism: Pseudomonas stutzeri DSM 4166
6 reactions and 10 genes.

1. 3-Hydroxyisobutyryl-Coenzyme A Hydrolase (3HPCOAHYD), EC 3.1.2.4
   3-hydroxypropanoyl-CoA(4-) + H2O → 3-hydroxypropionate + CoA + H+  (cytosol)
   Genes: g.3863.peg.1893 or g.3863.peg.131

2. Aminobutyraldehyde Dehydrogenase (ABUTD), EC 1.2.1.-, 1.2.1.19, 1.2.1.3
   4-Aminobutanal + H2O + NAD+ → 4-Aminobutanoate + 2 H+ + NADH  (cytosol)
   Genes: (g.3863.peg.3552 or g.3863.peg.1025 or g.3863.peg.3433) or (g.3863.peg.551 or g.3863.peg.578)

3. 4-Aminobutyraldehyde:nad[c]+ oxidoreductase (ABUTR)
   4-Aminobutanal + H2O + NADP+ ⇌ 4-Aminobutanoate + 2 H+ + NADPH  (cytosol)
   Genes: g.3863.peg.3552 or g.3863.peg.1025 or g.3863.peg.3433

4. Aspartate 1-Decarboxylase (ASP1DC), EC 4.1.1.11, 4.1.1.15
   L-aspartate(1-) + H+ → beta-alanine + CO2  (cytosol)
   Genes: 996285.3.peg.3467

5. B-alanine-pyruvate aminotransferase (APATr), EC 2.6.1.18
   beta-alanine + pyruvate ⇌ L-alanine + 3-oxopropanoate  (cytosol)
   Genes: g.3863.peg.4020 or g.3863.peg.3083

6. Beta-Aminopropion Aldehyde:NAD+ Oxidoreductase (BAMPPALDOX)
   beta-Aminopropion aldehyde + H2O + NAD+ → beta-alanine + 2 H+ + NADH  (cytosol)
   Genes: g.3863.peg.1025 or g.3863.peg.3552 or g.3863.peg.3433

Genes: g.3863.peg.1893, g.3863.peg.131, g.3863.peg.3552, g.3863.peg.1025, g.3863.peg.3433, g.3863.peg.551, g.3863.peg.578, g.3863.peg.4020, g.3863.peg.3083, 996285.3.peg.3467